Unassigned in Prevotella copri ERR1022397
Subsystem of AGORA2 Prevotella copri ERR1022397, a genome-scale metabolic model of Prevotella copri ERR1022397, version 2.01. It holds 4 reactions and 4 genes.
Reactions are grouped by the subsystem they have in other AGORA2 strains.

- H+ + Oxaloacetate -> CO2 + Pyruvate in the cytoplasm. Oxaloacetate Decarboxylase (EC 1.1.1.38, 1.1.1.40, 4.1.1.-, 4.1.1.3), encoded by ERR1022397.contigs.RAST.CDS.966 or ERR1022397.contigs.RAST.CDS.1785.
- ATP + D-glycerate -> 3-Phospho-D-glycerate + ADP + H+ in the cytoplasm. ATP:(R)-Glycerate 3-Phosphotransferase Ec:2.7.1.31, encoded by ERR1022397.contigs.RAST.CDS.494.
- Isocitrate + NADP+ <-> oxalatosuccinate(3-) + H+ + NADPH in the cytoplasm. Isocitrate:NADP+ Oxidoreductase (Decarboxylating) Ec:1.1.1.42, encoded by ERR1022397.contigs.RAST.CDS.2907.
- oxalatosuccinate(3-) + H+ -> 2-Oxoglutarate + CO2 in the cytoplasm. Oxalosuccinate:NADP+ Oxidoreductase (Decarboxylating) Ec:1.1.1.42, encoded by ERR1022397.contigs.RAST.CDS.2907.

Genes: ERR1022397.contigs.RAST.CDS.966, ERR1022397.contigs.RAST.CDS.1785, ERR1022397.contigs.RAST.CDS.2907, ERR1022397.contigs.RAST.CDS.494